Lysine biosynthesis in an organism or community that the file does not name
Subsystem of GCF_022693575.1 (pascalaldo/bigg_models_data), a genome-scale metabolic model of an organism or community that the file does not name. It holds 4 reactions and 3 genes.
The model file names no subsystems; reactions are grouped by the subsystem or pathway that their identifiers have in BiGG, VMH, KEGG or MetaCyc, so a group may be only a fragment of its pathway.

1. Dihydrodipicolinate reductase (NADH) reversible, EC 1.3.1.26
   2,3-Dihydrodipicolinate + H+ + Nicotinamide adenine dinucleotide - reduced -> Nicotinamide adenine dinucleotide + 2,3,4,5-Tetrahydrodipicolinate  (cytosol)
   Genes: CLOINNGCF_022693575_16245

2. L-2,3,4,5-tetrahydrodipicolinate N2-acetyltransferase, EC 2.3.1.-, 2.3.1.89
   Acetyl-CoA + H2O + 2,3,4,5-Tetrahydrodipicolinate <-> Coenzyme A + N-Acetyl-L-2-amino-6-oxopimelate  (cytosol)
   Genes: CLOINNGCF_022693575_16240

3. E N-acetyl-L,L-diaminopimelate aminotransferase, EC 2.6.1.-
   L-Glutamate + N-Acetyl-L-2-amino-6-oxopimelate <-> 2-Oxoglutarate + N6-Acetyl-LL-2,6-diaminoheptanedioate  (cytosol)

4. N-acetyl-L,L-diaminopimelate deacetylase, EC 3.5.1.47
   H2O + N6-Acetyl-LL-2,6-diaminoheptanedioate <-> LL-2,6-Diaminoheptanedioate + Acetate  (cytosol)
   Genes: CLOINNGCF_022693575_16270